Lactobacillus iners DSM 13335 (Tjmoutinho/Lactobacillus): Glycine, serine and threonine metabolism
Organism: Lactobacillus iners DSM 13335
7 reactions and 4 genes.
The model file names no subsystems; reactions are grouped by the subsystem or pathway that their identifiers have in BiGG, VMH, KEGG or MetaCyc, so a group may be only a fragment of its pathway.

reaction | equation | compartment | EC | gene rule | PMID
rxn00165_c: L-serine ammonia-lyase | L-Serine -> NH3 + Pyruvate | cytosol | 4.2.1.13, 4.3.1.17, 4.3.1.19 | 525328_._4_._peg_._1146 and 525328_._4_._peg_._1147 | -
rxn01102_c: ATP:(R)-glycerate 3-phosphotransferase | ATP + Glycerate <-> ADP + H+ + 3-Phosphoglycerate | cytosol | 2.7.1.31 | 525328_._4_._peg_._672 | -
rxn12191_c: rxn12191 | NADP + Choline <-> NADPH + H+ + Betaine aldehyde | cytosol | 1.1.1.-, 1.1.1.1 | 525328_._4_._peg_._167 | -
rxn10770_c: choline dehydrogenase | NAD + Choline <-> NADH + H+ + Betaine aldehyde | cytosol | 1.1.1.1 | 525328_._4_._peg_._167 | -
rxn00692_c: 5,10-Methylenetetrahydrofolate:glycine hydroxymethyltransferase | L-Serine + Tetrahydrofolate -> H2O + Glycine + 5-10-Methylenetetrahydrofolate | cytosol | 2.1.2.1 | - | -
rxn00270_c: S-Adenosyl-L-methionine:glycine N-methyltransferase | S-Adenosyl-homocysteine + H+ + Sarcosine -> S-Adenosyl-L-methionine + Glycine | cytosol | 2.1.1.156, 2.1.1.162, 2.1.1.20 | - | -
rxn02028_c: Trimethylaminoacetate:L-homosysteine S-methyltransferase | Homocysteine + BET -> L-Methionine + Dimethylglycine | cytosol | 2.1.1.5 | - | -